D-Glucarate and D-Galactarate Degradation (SMP0400871)

Organism: Proteus mirabilis ATCC 29906
Category: Metabolite Pathway / Metabolic
Propagated by homology from SMP0000816

Description
Galactarate is a naturally occurring dicarboxylic acid analog of D-galactose. E. coli can use both diacid sugars galactarate and D-glucarate as the sole source of carbon for growth. The initial step in the degradation of galactarate is its dehydration to 5-dehydro-4-deoxy-D-glucarate(2--) by galactarate dehydratase. Glucaric acid can also be dehydrated by a glucarate dehydratase resulting in water and 5-dehydro-4-deoxy-D-glucarate(2--). The 5-dehydro-4-deoxy-D-glucarate(2--) is then metabolized by a alpha-dehydro-beta-deoxy-D-glucarate aldolase resulting in pyruvic acid and a tartonate semialdehyde. Pyruvic acid interacts with coenzyme A through a NAD driven Pyruvate dehydrogenase complex resulting in a carbon dioxide, an NADH and an acetyl-CoA. The tartronate semialdehyde interacts with a hydrogen ion through a NADPH driven tartronate semialdehyde reductase resulting in a NADP and a glyceric acid. The glyceric acid is phosphorylated by an ATP-driven glycerate kinase 2 resulting in an ADP, a hydrogen ion and a 2-phosphoglyceric acid. The latter compound is dehydrated by an enolase resulting in the release of water and a phosphoenolpyruvic acid. The phosphoenolpyruvic acid interacts with a hydrogen ion through an ADP driven pyruvate kinase resulting in an ATP and a pyruvic acid. The pyruvic acid then interacts with water and an ATP through a phosphoenolpyruvate synthetase resulting in the release of a hydrogen ion, a phosphate, an AMP and a Phosphoenolpyruvic acid.